Path2Models BMID000000141295: Lysine degradation
Organism: Clostridium phytofermentans (strain ATCC 700394 / DSM 18823 / ISDg)
9 reactions and 5 genes.
The model assigns no subsystems; reactions are grouped by the KEGG pathway of their KEGG reaction, so a group may be only a fragment of its pathway. Arrows are two-way because the pipeline did not curate directions.

reaction | equation | compartment | EC | gene rule | PMID
N6-(L-1,3-Dicarboxypropyl)-L-lysine:NADP+ oxidoreductase (L-lysine-forming) | H2O + L-saccharopine + NADP(+) ⇌ H(+) + 2-oxoglutarate + NADPH + L-lysinium(1+) | intracellular | 1.5.1.7, 1.5.1.8 | Cphy_3052 | -
N6-(L-1,3-Dicarboxypropyl)-L-lysine:NAD+ oxidoreductase (L-lysine-forming) | H2O + L-saccharopine + NAD(+) ⇌ H(+) + NADH(2-) + 2-oxoglutarate + L-lysinium(1+) | intracellular | 1.5.1.7 | Cphy_3052 | -
L-Lysine 2,3-aminomutase | L-lysinium(1+) ⇌ (3S)-3,6-diammoniohexanoate | intracellular | 5.4.3.2 | Cphy_1643 or MetaCyc_GHCL_1684_MONOMER | -
(3S)-3,6-Diaminohexanoate 5,6-aminomutase | (3S)-3,6-diammoniohexanoate ⇌ (3S,5S)-3,5-diammoniohexanoate | intracellular | 5.4.3.3 | - | -
L-erythro-3,5-diaminohexanoate:NAD+ oxidoreductase (deaminating) | H(+) + NADH(2-) + NH4(+) + (5S)-5-amino-3-oxohexanoic acid zwitterion ⇌ (3S,5S)-3,5-diammoniohexanoate + H2O + NAD(+) | intracellular | 1.4.1.11, 1.4.1.- | - | -
4-Trimethylammoniobutanal:NAD+ 1-oxidoreductase | H2O + NAD(+) + 4-trimethylammoniobutanal ⇌ 2 H(+) + NADH(2-) + 4-(trimethylammonio)butanoate | intracellular | 1.2.1.3, 1.2.1.47 | Cphy_3041 | -
Butanoyl-CoA:(acceptor) 2,3-oxidoreductase | H(+) + NADH(2-) + crotonoyl-CoA(4-) ⇌ butanoyl-CoA + NAD(+) | intracellular | 1.3.1.44, 1.3.8.1, 1.3.99.2 | - | -
N6-(L-1,3-Dicarboxypropyl)-L-lysine:NAD+ oxidoreductase | H2O + L-saccharopine + NAD(+) ⇌ H(+) + NADH(2-) + allysine zwitterion + L-glutamate | intracellular | 1.5.1.9 | MetaCyc_GHCL_3106_MONOMER | -
L-3-Aminobutyryl-CoA ammonia-lyase | NH4(+) + crotonoyl-CoA(4-) ⇌ L-3-aminobutanoyl-CoA(3-) | intracellular | 4.3.1.14 | - | -

Genes: Cphy_3052, Cphy_1643, MetaCyc_GHCL_1684_MONOMER, Cphy_3041, MetaCyc_GHCL_3106_MONOMER